Automatically generated model for Zebrafish-Brain-het - Zebrafish-Brain-het (SimonLammmm/ad-pd-retinoid): Purine metabolism
Organism: an organism or community that the file does not name
29 reactions.
The model file names no subsystems; reactions are grouped by the subsystem or pathway that their identifiers have in BiGG, VMH, KEGG or MetaCyc, so a group may be only a fragment of its pathway.

- H2O [cytoplasm] + ATP [cytoplasm] + H+ [cytoplasm] -> ADP [cytoplasm] + Phosphate [cytoplasm] + H+ [lysosomal lumen]. H+-transporting two-sector ATPase [lysosomal membrane] (EC 3.6.3.14), no gene assigned.
- H2O [cytoplasm] + ATP [cytoplasm] + Arsenite [cytoplasm] -> ADP [cytoplasm] + Phosphate [cytoplasm] + Arsenite [endoplasmic reticulum lumen]. arsenite-transporting ATPase [endoplasmic reticulum membrane] (EC 3.6.3.16), no gene assigned.
- H2O + ATP -> ADP + Phosphate in the cytoplasm. phospholipid-translocating ATPase [plasma membrane] (EC 3.6.3.1), no gene assigned.
- H2O [cytoplasm] + ATP [cytoplasm] + Chloride [extracellular space] -> ADP [cytoplasm] + Phosphate [cytoplasm] + Chloride [cytoplasm]. channel-conductance-controlling ATPase [plasma membrane] (EC 3.6.3.49), no gene assigned.
- H2O [cytoplasm] + ATP [cytoplasm] + Cu2+ [cytoplasm] -> ADP [cytoplasm] + Phosphate [cytoplasm] + Cu2+ [Golgi apparatus lumen]. Cu2+-exporting ATPase [Golgi membrane] (EC 3.6.3.4), no gene assigned.
- H2O [cytoplasm] + ATP [cytoplasm] + Calcium [cytoplasm] -> ADP [cytoplasm] + Phosphate [cytoplasm] + Calcium [endoplasmic reticulum lumen]. Ca2+-transporting ATPase [endoplasmic reticulum membrane] (EC 3.6.3.8), no gene assigned.
- H2O + ATP -> ADP + Phosphate in the cytoplasm. vesicle-fusing ATPase [endoplasmic reticulum membrane] (EC 3.6.4.6), no gene assigned.
- ATP + AMP <-> 2 ADP in the mitochondrial matrix. ATP:AMP phosphotransferase [mitochondria] (EC 2.7.4.3), no gene assigned.
- ATP + GDP <-> ADP + GTP in the cytoplasm. ATP:GDP phosphotransferase [nuclear membrane] (EC 2.7.4.6), no gene assigned.
- ATP + GDP <-> ADP + GTP in the mitochondrial matrix. ATP:GDP phosphotransferase [mitochondrial inner membrane] (EC 2.7.4.6), no gene assigned.
- H2O + GTP -> Phosphate + GDP in the cytoplasm. GTP phosphohydrolase [mitochondrial outer membrane] (EC 3.6.5.5), no gene assigned.
- H2O + GTP -> Phosphate + GDP in the cytoplasm. GTP phosphohydrolase [peroxisomal membrane] (EC 3.6.5.5), no gene assigned.
- H2O + GTP -> Phosphate + GDP in the cytoplasm. GTP phosphohydrolase [plasma membrane] (EC 3.6.5.5), no gene assigned.
- H2O + GTP -> Diphosphate + GMP in the cytoplasm. GTP diphosphohydrolase (diphosphate-forming); [cytosol] (EC 3.6.1.19), no gene assigned.
- ATP + IDP <-> ADP + ITP in the cytoplasm. ATP:IDP phosphotransferase [cytosol] (EC 2.7.4.6), no gene assigned.
- ATP + IDP <-> ADP + ITP in the cytoplasm. ATP:IDP phosphotransferase [nuclear membrane] (EC 2.7.4.6), no gene assigned.
- ATP + IDP <-> ADP + ITP in the mitochondrial matrix. ATP:IDP phosphotransferase [mitochondrial inner membrane] (EC 2.7.4.6), no gene assigned.
- ATP + DADP -> ADP + DATP in the cytoplasm. ATP:dADP phosphotransferase [nuclear membrane] (EC 2.7.4.6), no gene assigned.
- ATP + DADP <-> ADP + DATP in the mitochondrial matrix. ATP:dADP phosphotransferase [mitochondrial inner membrane] (EC 2.7.4.6), no gene assigned.
- Phosphoenolpyruvate + DADP -> Pyruvate + DATP in the cytoplasm. dATP:pyruvate 2-O-phosphotransferase [cytosol] (EC 2.7.1.40), no gene assigned.
- ATP + Ammonia + Xanthosine 5'-phosphate -> Diphosphate + AMP + GMP in the cytoplasm. Xanthosine-5'-phosphate:ammonia ligase (AMP-forming) [cytosol] (EC 6.3.5.2), no gene assigned.
- H2O + 3',5'-Cyclic GMP -> GMP in the cytoplasm. Guanosine 3',5'-cyclic phosphate 5'-nucleotidohydrolase [plasma membrane] (EC 3.1.4.35), no gene assigned.
- ATP + DGDP <-> ADP + DGTP in the cytoplasm. ATP:dGDP phosphotransferase [nuclear membrane] (EC 2.7.4.6), no gene assigned.
- H2O + DGTP -> Diphosphate + DGMP in the cytoplasm. 2'-Deoxyguanosine 5'-triphosphate diphosphohydrolase [cytosol] (EC 3.6.1.19), no gene assigned.
- ATP + DGDP <-> ADP + DGTP in the mitochondrial matrix. ATP:dGDP phosphotransferase [mitochondrial inner membrane] (EC 2.7.4.6), no gene assigned.
- Phosphoenolpyruvate + DGDP -> Pyruvate + DGTP in the cytoplasm. dGTP:pyruvate 2-O-phosphotransferase [cytosol] (EC 2.7.1.40), no gene assigned.
- H2O + Xanthosine 5'-phosphate -> Phosphate + Xanthosine in the extracellular space. Xanthosine 5'-phosphate phosphohydrolase [plasma membrane] (EC 3.1.3.5), no gene assigned.
- ATP + DIDP <-> ADP + DITP in the cytoplasm. ATP:dIDP phosphotransferase [nuclear membrane] (EC 2.7.4.6), no gene assigned.
- ATP + DIDP <-> ADP + DITP in the mitochondrial matrix. ATP:dIDP phosphotransferase [mitochondrial inner membrane] (EC 2.7.4.6), no gene assigned.